1261065.4 (emmamglass/bacterialvaginosis_interactions): Phenylalanine metabolism
Organism: Gardnerella vaginalis JCP8070
7 reactions and 8 genes.
The model file names no subsystems; reactions are grouped by the subsystem or pathway that their identifiers have in BiGG, VMH, KEGG or MetaCyc, so a group may be only a fragment of its pathway.
Gene identifiers with a prefix, such as spe:Spro_3206, appear to be sequence matches in KEGG and can belong to other species.

1. N-Benzoylglycine amidohydrolase, EC 3.5.1.32
   Hippurate + H2O <=> Glycine + Benzoate  (cytosol)
   Genes: spe:Spro_3206

2. 2-phenylacetamide amidohydrolase, EC 3.5.1.4
   2-Phenylacetamide + H2O + H+ <=> PACT + NH3  (cytosol)
   Genes: lagg:B0E33_10030 or vei:Veis_0353

3. Phenylacetate-Coa Ligase, EC 6.2.1.30
   ATP + CoA + PACT => Phenylacetyl-CoA + PPi + AMP + 2 H+  (cytosol)
   Genes: dwd:DSCW_47150

4. Aldehyde:NADP+ oxidoreductase, EC 1.2.1.5
   H2O + NADP + alpha-Tolualdehyde <=> NADPH + H+ + PACT  (cytosol)

5. Acetaldehyde Dehydrogenase (Acetylating), EC 1.2.1.10
   Acetaldehyde + NAD + CoA <=> NADH + Acetyl-CoA + H+  (cytosol)
   Genes: gvg:HMPREF0421_21285

6. Phenylalanine Transaminase, EC 2.6.1.1, 2.6.1.5, 2.6.1.57
   L-Glutamate + Phenylpyruvate <=> 2-Oxoglutarate + L-Phenylalanine  (cytosol)
   Genes: gvg:HMPREF0421_21299 or gvg:HMPREF0421_20325

7. Phenylpyruvate keto-enol-isomerase, EC 5.3.2.1
   Phenylpyruvate <=> enol-Phenylpyruvate  (cytosol)
   Genes: sye:Syncc9902_1470

Genes: spe:Spro_3206, lagg:B0E33_10030, vei:Veis_0353, gvg:HMPREF0421_21285, dwd:DSCW_47150, gvg:HMPREF0421_21299, gvg:HMPREF0421_20325, sye:Syncc9902_1470